One subsystem of prueba_sbml (anvasquezre/cobrapy_pipeline), a genome-scale metabolic model of an organism or community that the file does not name: 6 reactions.
The model file names no subsystems; reactions are grouped by the subsystem or pathway that their identifiers have in BiGG, VMH, KEGG or MetaCyc, so a group may be only a fragment of its pathway.

- D-Lactate + NAD+ <=> H+ + NADH + Pyruvate in the cytosol. D-lactate dehydrogenase (EC 1.1.1.28), no gene assigned.
- CoA + Pyruvate <=> Acetyl-CoA + Formate in the cytosol. Pyruvate formate lyase (EC 2.3.1.54), no gene assigned.
- Acetyl-CoA + Phosphate <=> Acetyl phosphate + CoA in the cytosol. Phosphotransacetylase (EC 2.3.1.8), no gene assigned.
- Acetate + ATP <=> Acetyl phosphate + ADP in the cytosol. Acetate kinase (EC 2.7.2.1, 2.7.2.15), no gene assigned.
- Acetaldehyde + CoA + NAD+ <=> Acetyl-CoA + H+ + NADH in the cytosol. Acetaldehyde dehydrogenase (acetylating) (EC 1.2.1.10), no gene assigned.
- Ethanol + NAD+ <=> Acetaldehyde + H+ + NADH in the cytosol. Alcohol dehydrogenase (ethanol) (EC 1.1.1.1, 1.1.1.71), no gene assigned.

Subsystem: Pyruvate metabolism